A KEGG organism pathway
Organism: Rickettsia rickettsii Hlp#2 (Prokaryotes > Bacteria > Alphaproteobacteria > Rickettsia)
Projected from a reference pathway through KEGG orthologs, so not all of it need apply to this organism.

Genes
* RPK_04820: preprotein translocase subunit SecA [K03070; EC 7.4.2.8]
* RPK_00565: preprotein translocase subunit SecB [K03071]
* secE (RPK_00965): preprotein translocase subunit SecE [K03073]
* secG (RPK_00615): preprotein translocase subunit SecG [K03075]
* secY (RPK_05440): preprotein translocase subunit SecY [K03076]
* RPK_01175: signal recognition particle protein [K03106; EC 3.6.5.4]
* RPK_06555: signal recognition particle-docking protein FtsY [K03110]
* yajC (RPK_04895): preprotein translocase subunit YajC [K03210]
* RPK_00430: membrane protein insertase [K03217]

The pathway described above: Quorum sensing - Rickettsia rickettsii Hlp#2
KEGG pathway rrp02024
Class: Cellular Processes > Cellular community - prokaryotes

Quorum sensing (QS) is a regulatory system that allows bacteria to share information about cell density and adjust gene expression accordingly. All QS bacteria produce and release chemical signal molecules called autoinducers (AIs) that increase in concentration as a function of cell density. The most commonly studied AIs belong to one of the following three categories: acylated homoserine lactones, also referred to as AI-1, used by Gram-negative bacteria; peptide signals, used by Gram-positive bacteria; and AI-2, used by both Gram-negative and Gram-positive bacteria. QS can be divided into at least 4 steps: production of AIs by the bacterial cell; release of AIs, either actively or passively, into the surrounding environment; recognition of AIs by specific receptors; and leading to changes in gene regulation once they exceed a threshold concentration. The processes controlled by QS include virulence, competence, conjugation, antibiotic production, motility, sporulation, and biofilm formation.
